JB_bin_3_pep (JianfengLiu1/Biohydrogen_GEMs_iMeta): genome-scale metabolic model of an organism or community that the file does not name
File JB_bin_3_pep.xml in the GitHub repository JianfengLiu1/Biohydrogen_GEMs_iMeta.

The model has 1062 reactions, 754 metabolites and 388 genes. Metabolites by compartment: cytosol 544, extracellular space 158, periplasm 52.
The model file names no subsystems; reactions are grouped by the subsystem or pathway that their identifiers have in BiGG, VMH, KEGG or MetaCyc, so a group may be only a fragment of its pathway.

Subsystems (reactions, genes):
- Exchange and demand reactions: 158, 0
- Nucleotide Salvage Pathway: 88, 36
- Transport: 87, 47
- Alternate Carbon Metabolism: 78, 56
- Cofactor and Prosthetic Group Biosynthesis: 61, 32
- Transport, Inner Membrane: 31, 15
- Amino Acid Metabolism: 28, 7
- Glycolysis / Gluconeogenesis: 24, 22
- Purine and Pyrimidine Biosynthesis: 23, 20
- Cell Envelope Biosynthesis: 22, 15
- Glycerophospholipid metabolism: 21, 6
- Valine, leucine, and isoleucine metabolism: 21, 15
- Transport, Outer Membrane Porin: 20, 0
- Transport, extracellular: 20, 12
- Tyrosine, Tryptophan, and Phenylalanine Metabolism: 18, 11
- Arginine and proline metabolism: 16, 14
- Methionine Metabolism: 14, 10
- Threonine and Lysine Metabolism: 14, 11
- Pentose phosphate pathway: 14, 16
- ATP-driven transport: 11, 10
- Inorganic Ion Transport and Metabolism: 11, 1
- Pyruvate metabolism: 10, 13
- Nucleotide Metabolism: 10, 5
- Histidine metabolism: 10, 10
- Glycine and Serine Metabolism: 9, 9
- Amino acids and related molecules: 8, 5
- Citric Acid Cycle: 8, 7
- Folate Metabolism: 8, 4
- Reactions with no subsystem: 8, 4
- Starch and sucrose metabolism: 7, 6
- Cofactor and Prosthetic Group Metabolism: 7, 1
- Fructose and mannose metabolism: 6, 4
- Purine metabolism: 6, 3
- Butanoate metabolism: 6, 1
- Oxidative Phosphorylation: 6, 5
- Galactose metabolism: 6, 5
- Pyrimidine metabolism: 6, 6
- Glutamate metabolism: 6, 8
- Metabolite Repair: 6, 1
- Nucleotides: 5, 2
- Murein Recycling: 5, 1
- Alanine and Aspartate Metabolism: 5, 5
- Aromatic Compound degradation: 5, 0
- Secondary transporters: 5, 4
- Central Metabolism: 4, 3
- Nitrogen metabolism: 4, 3
- Xylan Metabolism: 4, 2
- Murein Biosynthesis: 4, 4
- Anaplerotic Reactions: 4, 3
- NAD Metabolism: 4, 2
- Methylglyoxal Metabolism: 3, 3
- Cysteine Metabolism: 3, 5
- Nicotinate and nicotinamide metabolism: 3, 2
- Fatty Acid Degradation: 3, 1
- Iron uptake and metabolism: 3, 0
- Folate biosynthesis: 3, 2
- Terpenoid backbone biosynthesis: 3, 2
- Fatty acid activation: 3, 1
- Carbohydrates and related molecules: 3, 4
- Mannan Metabolism: 3, 1
- Vitamins and Cofactor Biosynthesis: 3, 0
- Nucleotides and nucleic acids: 2, 1
- Selenoamino acid metabolism: 2, 1
- Carbohydrate Metabolism: 2, 2
- Glycine, serine and threonine metabolism: 2, 1
- Transport, Outer Membrane: 2, 0
- ROS Detoxification: 2, 2
- Inositol Metabolism: 2, 2
- Valine, leucine and isoleucine degradation: 2, 0
- Oxidoreduction of electron transfer metabolites: 2, 5
- Glucan Metabolism: 2, 2
- Lipid Metabolism: 2, 2
- Amino acid metabolism: Valine, Leucine and Isoleucine biosynthesis: 2, 1
- Propanoate metabolism: 2, 1
- Biomass and maintenance functions: 2, 1
- Vitamin B6 metabolism: 2, 0
- TCA cycle: 2, 2
- Gluconeogenesis: 2, 0
- Aminosugar metabolism: 2, 2
- Complex Alcohol Metabolism: 1, 0
- IMP Biosynthesis: 1, 1
- Stickland Reaction: 1, 1
- Glycerolipid metabolism: 1, 1
- Ubiquinone and other terpenoid-quinone biosynthesis: 1, 0
- Cellulose Metabolism: 1, 1
- Other Amino Acid Metabolism: 1, 1
- Alternate Carbon and Nitrogen source, Amines and Polyamines Metabolism: 1, 1
- Alternate Carbon and Nitrogen source, D Amino acids Metabolism: 1, 0
- One carbon pool by folate: 1, 1
- Energy Production and Conversion: 1, 1
- Glyoxylate Metabolism: 1, 1
- Hydrogen production: 1, 0
- Lipids: 1, 0
- Transport of unknown mechanism: 1, 0
- Citrate cycle (TCA cycle): 1, 1
- Membrane Lipid Metabolism: 1, 0
- Laminarine Metabolism: 1, 2
- 1 2 Propanediol Catabolism: 1, 1
- Other: 1, 0
- Cell Wall/Membrane/Envelope Metabolism: 1, 1
- Amino sugar and nucleotide sugar metabolism: 1, 1
- Heavy Metal Tolerance: 1, 0
- Channel-type facilitator: 1, 2
- Sulfur metabolism: 1, 0
- Wood Ljungadhl Pathway: 1, 0
- Cofactor and Prosthetic Group Biosynthesis, Pantothenate and CoA Biosynthesis: 1, 0
- Riboflavin metabolism: 1, 0
- Sulfite metabolism: 1, 0
- Cofactor and Prosthetic Group Biosynthesis, Thiamine Metabolism: 1, 0
- Intracellular demand: 1, 0

Biomass reaction Biomass reaction: 0.000223 10-Formyltetrahydrofolate + 0.513689 L-Alanine + 0.000223 S-Adenosyl-L-methionine + 0.295792 L-Arginine + 0.241055 L-Asparagine + 0.241055 L-Aspartate + 54.1248 ATP + 0.005205 Calcium + 0.005205 Chloride + 0.000576 Coenzyme A + 0.0001 Co2+ + 0.133508 CTP + 0.000709 Copper + 0.09158 L-Cysteine + 0.026166 DATP + 0.027017 DCTP + 0.027017 DGTP + 0.026166 DTTP + 0.000223 Flavin adenine dinucleotide oxidized + 0.006715 Fe2+ + 0.007808 Iron (Fe3+) + 0.26316 L-Glutamine + 0.26316 L-Glutamate + 0.612638 Glycine + 0.215096 GTP + 48.6015 H2O + 0.094738 L-Histidine + 0.290529 L-Isoleucine + 0.195193 Potassium + 0.450531 L-Leucine + 0.343161 L-Lysine + 0.153686 L-Methionine + 0.008675 Magnesium + 0.000223 5,10-Methylenetetrahydrofolate + 0.000691 Manganese + 0.0001 Menaquinol 8 + 0.001831 Nicotinamide adenine dinucleotide + 0.000447 Nicotinamide adenine dinucleotide phosphate + 0.185265 L-Phenylalanine + 0.221055 L-Proline + 0.000223 Pyridoxal 5'-phosphate + 0.000223 Riboflavin C17H20N4O6 + 0.215792 L-Serine + 0.004338 Sulfate + 0.000223 5,6,7,8-Tetrahydrofolate + 0.000223 Thiamine diphosphate + 0.253687 L-Threonine + 0.056843 L-Tryptophan + 0.137896 L-Tyrosine + 0.1 Undecaprenyl-diphospho-N-acetylmuramoyl-(N-acetylglucosamine)-L-ala-D-glu-meso-2,6-diaminopimeloyl-D-ala-D-ala + 0.144104 UTP + 0.423162 L-Valine + 0.000341 Zinc => 53.95 ADP + 53.95 H+ + 53.9457 Phosphate + 0.773903 Diphosphate